Taurine and hypotaurine metabolism in Wigglesworthia glossinidia endosymbiont of Glossina morsitans morsitans (Yale colony)
Subsystem of Path2Models BMID000000141651, a genome-scale metabolic model of Wigglesworthia glossinidia endosymbiont of Glossina morsitans morsitans (Yale colony). It holds 2 reactions and 4 genes.
The model assigns no subsystems; reactions are grouped by the KEGG pathway of their KEGG reaction, so a group may be only a fragment of its pathway. Arrows are two-way because the pipeline did not curate directions.

- CoA + acetyl phosphate(2-) <=> acetyl-CoA(4-) + phosphate in the intracellular. acetyl-CoA:phosphate acetyltransferase (EC 2.3.1.8), encoded by WIGMOR_0603 or MetaCyc_GJU3_604_MONOMER. KEGG R00230.
- acetyl phosphate(2-) + ADP <=> acetate + ATP in the intracellular. ATP:acetate phosphotransferase (EC 2.7.2.1, 2.7.2.15), encoded by WIGMOR_0602 or MetaCyc_GJU3_603_MONOMER. KEGG R00315.